The Consensus Genome-Scale Metabolic Model of Yeast (SchubertP/DeleteriousGenes): Pantothenate and coa biosynthesis
Organism: Saccharomyces cerevisiae S288C
11 reactions and 11 genes.

1. acyl carrier protein synthase (ACPSm), EC 2.7.8.7
   CoA + H2O => adenosine 3',5'-bismonophosphate + 2 H+ + pantetheine 4'-phosphate  (mitochondrion)
   Genes: PPT2 [YPL148C]

2. panthetheine-phosphate adenylyltransferase (PTPATim), EC 2.7.7.3
   ATP + H+ + pantetheine 4'-phosphate => 3'-dephospho-CoA + diphosphate  (mitochondrion) Closed in the default model.

3. dephospho-CoA kinase (DPCOAKm), EC 2.7.1.24
   3'-dephospho-CoA + ATP => ADP + CoA + H+  (mitochondrion)
   Genes: CAB5 [YDR196C]

4. 2-dehydropantoate 2-reductase (DPR), EC 1.1.1.169
   2-dehydropantoate + H+ + NADPH => (R)-pantoate + NADP(+)  (cytoplasm)
   Genes: PAN5 [YHR063C]

5. pantothenate synthase (PANTS), EC 6.3.2.1
   (R)-pantoate + ATP + beta-alanine => (R)-pantothenate + AMP + diphosphate + H+  (cytoplasm)
   Genes: PAN6 [YIL145C]

6. pantothenate kinase (PNTK), EC 2.7.1.33
   (R)-pantothenate + ATP => (R)-4'-phosphopantothenic acid + ADP + H+  (cytoplasm)
   Genes: CAB1 [YDR531W]

7. phosphopantothenate-cysteine ligase (PPNCL2), EC 6.3.2.5
   (R)-4'-phosphopantothenic acid + CTP + L-cysteine => CMP + diphosphate + H+ + N-[(R)-4-phosphonopantothenoyl]-L-cysteine  (cytoplasm)
   Genes: CAB2 [YIL083C]

8. phosphopantothenoylcysteine decarboxylase (PPCDC), EC 4.1.1.36
   H+ + N-[(R)-4-phosphonopantothenoyl]-L-cysteine => CO2 + pantetheine 4'-phosphate  (cytoplasm)
   Genes: (CAB3 [YKL088W] and SIS2 [YKR072C] and VHS3 [YOR054C]) or (CAB3 [YKL088W] and SIS2 [YKR072C]) or (CAB3 [YKL088W] and VHS3 [YOR054C])

9. pantetheine-phosphate adenylyltransferase (PTPATi), EC 2.7.7.3
   ATP + H+ + pantetheine 4'-phosphate => 3'-dephospho-CoA + diphosphate  (cytoplasm)
   Genes: CAB4 [YGR277C]
   Evidence: PMID 19266201

10. dephospho-CoA kinase (DPCOAK), EC 2.7.1.24
   3'-dephospho-CoA + ATP => ADP + CoA + H+  (cytoplasm)
   Genes: CAB5 [YDR196C]

11. 3-methyl-2-oxobutanoate hydroxymethyltransferase (MTMOHT), EC 2.1.2.11
   3-methyl-2-oxobutanoate + 5,10-methylenetetrahydrofolate + H2O => 2-dehydropantoate + THF  (mitochondrion)
   Genes: ECM31 [YBR176W]

Genes: PPT2, CAB5, PAN5, ECM31, PAN6, CAB1, CAB3, SIS2, VHS3, CAB2, CAB4